352_03182016 (cdanielmachado/kefir_paper): Cofactor and Prosthetic Group Biosynthesis
Organism: an organism or community that the file does not name
63 reactions and 49 genes.
The model file names no subsystems; reactions are grouped by the subsystem or pathway that their identifiers have in BiGG, VMH, KEGG or MetaCyc, so a group may be only a fragment of its pathway.

- Chorismate + L-Glutamine → 4-amino-4-deoxychorismate + L-Glutamate in the cytosol. 4-amino-4-deoxychorismate synthase (EC 2.6.1.85), encoded by PROKKA_00289 and PROKKA_00290. Rhea 11672, 11673; KEGG R01716; MetaNetX MNXR95440.
- 4-amino-4-deoxychorismate → 4-Aminobenzoate + H+ + Pyruvate in the cytosol. 4-aminobenzoate synthase (EC 4.1.3.38), encoded by PROKKA_00135 or (PROKKA_00289 and PROKKA_00290). Rhea 16201, 16202; KEGG R05553; MetaNetX MNXR95436.
- Glyceraldehyde 3-phosphate + H+ + Pyruvate → CO2 + 1-deoxy-D-xylulose 5-phosphate in the cytosol. 1-deoxy-D-xylulose 5-phosphate synthase (EC 2.2.1.7), encoded by PROKKA_01571. Rhea 12605, 12606; KEGG R05636; MetaNetX MNXR97831.
- 1-deoxy-D-xylulose 5-phosphate + H+ + Nicotinamide adenine dinucleotide phosphate - reduced → 2-C-methyl-D-erythritol 4-phosphate + Nicotinamide adenine dinucleotide phosphate in the cytosol. 1-deoxy-D-xylulose reductoisomerase (EC 1.1.1.267), no gene assigned. Rhea 13717, 13718; KEGG R05688; MetaNetX MNXR97830.
- 2-C-methyl-D-erythritol 4-phosphate + CTP + H+ → 4-(cytidine 5'-diphospho)-2-C-methyl-D-erythritol + Diphosphate in the cytosol. 2-C-methyl-D-erythritol 4-phosphate cytidylyltransferase (EC 2.7.7.60), encoded by PROKKA_00809. Rhea 13429, 13430; KEGG R05633; MetaNetX MNXR96807.
- 4-(cytidine 5'-diphospho)-2-C-methyl-D-erythritol + ATP → 2-phospho-4-(cytidine 5'-diphospho)-2-C-methyl-D-erythritol + ADP + H+ in the cytosol. 4-(cytidine 5'-diphospho)-2-C-methyl-D-erythritol kinase (EC 2.7.1.148), no gene assigned. Rhea 18437, 18438; KEGG R05634; MetaNetX MNXR96558.
- 2-phospho-4-(cytidine 5'-diphospho)-2-C-methyl-D-erythritol → 2-C-methyl-D-erythritol 2,4-cyclodiphosphate + CMP in the cytosol. 2-C-methyl-D-erythritol 2,4-cyclodiphosphate synthase (EC 4.6.1.12), no gene assigned. Rhea 23864, 23865; KEGG R05637; MetaNetX MNXR101424.
- ATP + L-Cysteine + 1-deoxy-D-xylulose 5-phosphate + L-Tyrosine → 4-Hydroxy-benzyl alcohol + 4-Methyl-5-(2-phosphoethyl)-thiazole + L-Alanine + AMP + CO2 + H2O + H+ + Diphosphate in the cytosol. Thiazole phosphate synthesis, encoded by PROKKA_01662. MetaNetX MNXR104858.
- 2-Methyl-4-amino-5-hydroxymethylpyrimidine diphosphate + 4-Methyl-5-(2-phosphoethyl)-thiazole + H+ → Diphosphate + Thiamin monophosphate in the cytosol. Thiamine-phosphate diphosphorylase (EC 2.5.1.3), encoded by PROKKA_00365. Rhea 22328, 22329; KEGG R03223; MetaNetX MNXR104908.
- ATP + Thiamin monophosphate → ADP + Thiamine diphosphate in the cytosol. Thiamine-phosphate kinase (EC 2.7.4.16), no gene assigned. Rhea 15913, 15914; KEGG R00617; MetaNetX MNXR104907.
- ATP + Dihydropteroate + L-Glutamate → ADP + 7,8-Dihydrofolate + H+ + Phosphate in the cytosol. Dihydrofolate synthase (EC 6.3.2.12, 6.3.2.17), encoded by PROKKA_00462. Rhea 23584, 23585; KEGG R02237; MetaNetX MNXR140043.
- 7,8-Dihydrofolate + H+ + Nicotinamide adenine dinucleotide phosphate - reduced ⇌ Nicotinamide adenine dinucleotide phosphate + 5,6,7,8-Tetrahydrofolate in the cytosol. Dihydrofolate reductase (EC 1.5.1.3), encoded by PROKKA_00470 or PROKKA_01713. Rhea 15009, 15010; KEGG R00939; MetaNetX MNXR97401.
- Glyceraldehyde 3-phosphate + L-Glutamine + D-Ribulose 5-phosphate ⇌ L-Glutamate + 3 H2O + H+ + Phosphate + Pyridoxal 5'-phosphate in the cytosol. Pyridoxal 5-phosphate synthase (EC 4.3.3.6), no gene assigned. KEGG R07456; MetaNetX MNXR103369.
- 2-Demethylmenaquinone 8 + S-Adenosyl-L-methionine → S-Adenosyl-L-homocysteine + H+ + Menaquinone 8 in the cytosol. S-adenosylmethione:2-demethylmenaquinone methyltransferase, encoded by PROKKA_01576. MetaNetX MNXR95823.
- 5-Amino-6-(5'-phosphoribosylamino)uracil + H+ + Nicotinamide adenine dinucleotide phosphate - reduced → 5-Amino-6-(5'-phosphoribitylamino)uracil + Nicotinamide adenine dinucleotide phosphate in the cytosol. 5-amino-6-(5-phosphoribosylamino)uracil reductase (EC 1.1.1.193), encoded by PROKKA_01393. Rhea 17845, 17846; KEGG R03458; MetaNetX MNXR95898.
- 5-Amino-6-(5'-phosphoribitylamino)uracil + H2O → 4-(1-D-Ribitylamino)-5-aminouracil + Phosphate in the cytosol. Pyrimidine phosphatase (EC 3.1.3.-, 3.1.3.104), encoded by PROKKA_00304. Rhea 25197, 25198; KEGG R07280; MetaNetX MNXR96145.
- 4-(1-D-Ribitylamino)-5-aminouracil + 3,4-dihydroxy-2-butanone 4-phosphate → 6,7-Dimethyl-8-(1-D-ribityl)lumazine + 2 H2O + Phosphate in the cytosol. Riboflavin synthase (EC 2.5.1.78, 2.5.1.9), encoded by PROKKA_01394. KEGG R04457; MetaNetX MNXR97501.
- 2 6,7-Dimethyl-8-(1-D-ribityl)lumazine → 4-(1-D-Ribitylamino)-5-aminouracil + Riboflavin C17H20N4O6 in the cytosol. Riboflavin synthase (EC 2.5.1.9), encoded by PROKKA_01396. Rhea 20772, 20773; KEGG R00066; MetaNetX MNXR103430.
- ATP + Riboflavin C17H20N4O6 → ADP + FMN C17H19N4O9P + H+ in the cytosol. Riboflavin kinase (EC 2.7.1.26), encoded by PROKKA_00492. Rhea 14357, 14358; KEGG R00549; MetaNetX MNXR103429.
- ATP + FMN C17H19N4O9P + H+ → Flavin adenine dinucleotide oxidized + Diphosphate in the cytosol. FMN adenylyltransferase (EC 2.7.7.2), encoded by PROKKA_00492. Rhea 17237, 17238; KEGG R00161; MetaNetX MNXR95501.
- FMN C17H19N4O9P + H+ + Nicotinamide adenine dinucleotide - reduced → Reduced FMN + Nicotinamide adenine dinucleotide in the cytosol. FMN reductase (EC 1.5.1.-, 1.5.1.36, 1.5.1.39, 1.5.1.41, 1.5.1.42), encoded by PROKKA_01550. Rhea 21620, 21621; KEGG R05705; MetaNetX MNXR99607.
- D-Ribulose 5-phosphate → 3,4-dihydroxy-2-butanone 4-phosphate + Formate in the cytosol. 3,4-Dihydroxy-2-butanone-4-phosphate synthase (EC 4.1.99.12), encoded by PROKKA_01395. KEGG R07281; MetaNetX MNXR97178.
- 1-hydroxy-2-methyl-2-(E)-butenyl 4-diphosphate + H+ + Nicotinamide adenine dinucleotide - reduced → Dimethylallyl diphosphate + H2O + Nicotinamide adenine dinucleotide in the cytosol. 1-hydroxy-2-methyl-2-(E)-butenyl 4-diphosphate reductase (dmpp) (EC 1.17.1.2), encoded by PROKKA_01742. MetaNetX MNXR97524.
- Dimethylallyl diphosphate + Isopentenyl diphosphate → Geranyl diphosphate + Diphosphate in the cytosol. Dimethylallyltranstransferase (EC 2.5.1.1), encoded by PROKKA_02163. Rhea 22408, 22409; KEGG R01658; MetaNetX MNXR97512.
- Geranyl diphosphate + Isopentenyl diphosphate → Farnesyl diphosphate + Diphosphate in the cytosol. Geranyltranstransferase (EC 2.5.1.10), encoded by PROKKA_02163. Rhea 19361, 19362; KEGG R02003; MetaNetX MNXR99634.
- Farnesyl diphosphate + 8 Isopentenyl diphosphate + H+ → 8 Diphosphate + Undecaprenyl diphosphate in the cytosol. Undecaprenyl diphosphate synthase (EC 2.5.1.31), encoded by PROKKA_00262 and PROKKA_01901. MetaNetX MNXR105043.
- Isopentenyl diphosphate ⇌ Dimethylallyl diphosphate in the cytosol. Isopentenyl-diphosphate D-isomerase (EC 5.3.3.2), encoded by PROKKA_00682. Rhea 23284, 23285; KEGG R01123; MetaNetX MNXR100796.
- 2-Dehydropantoate + H+ + Nicotinamide adenine dinucleotide phosphate - reduced → Nicotinamide adenine dinucleotide phosphate + (R)-Pantoate in the cytosol. 2-dehydropantoate 2-reductase (EC 1.1.1.169), no gene assigned. Rhea 16233, 16234; KEGG R02472; MetaNetX MNXR97779.
- ATP + GDP → AMP + H+ + Guanosine 3',5'-bis(diphosphate) in the cytosol. GDP diphosphokinase (EC 2.7.6.5), encoded by PROKKA_02148. Rhea 28098, 28099; MetaNetX MNXR100088.
- H2O + Guanosine 3',5'-bis(diphosphate) → GDP + Diphosphate in the cytosol. Guanosine-3',5'-bis(diphosphate) 3'-diphosphatase (EC 3.1.7.2), encoded by PROKKA_02148. Rhea 14253, 14254; KEGG R00336; MetaNetX MNXR103109.
- L-Glutamyl-tRNA(Glu) + H+ + Nicotinamide adenine dinucleotide phosphate - reduced → L-Glutamate 1-semialdehyde + Nicotinamide adenine dinucleotide phosphate + TRNA (Glu) in the cytosol. Glutamyl-tRNA reductase (EC 1.2.1.70), no gene assigned. KEGG R04109; MetaNetX MNXR100294.
- L-Glutamate 1-semialdehyde + H2O + Nicotinamide adenine dinucleotide phosphate → L-Glutamate + 2 H+ + Nicotinamide adenine dinucleotide phosphate - reduced in the cytosol. GSEALD, no gene assigned.
- Oxidized glutathione + H+ + Nicotinamide adenine dinucleotide phosphate - reduced ⇌ 2 Reduced glutathione + Nicotinamide adenine dinucleotide phosphate in the cytosol. Glutathione oxidoreductase (EC 1.8.1.7), encoded by PROKKA_01733. Rhea 11740, 11741; KEGG R00115; MetaNetX MNXR100098.
- Reduced glutathione + H2O → Cys Gly + L-Glutamate in the periplasm. Glutathione hydralase (periplasmic) (EC 3.4.19.13), no gene assigned. Rhea 28807, 28808; KEGG R00494; MetaNetX MNXR100136.
- GTP + H2O → 2-Amino-4-hydroxy-6-(erythro-1,2,3-trihydroxypropyl)dihydropteridine triphosphate + Formate + H+ in the cytosol. GTP cyclohydrolase I (EC 3.5.4.16), encoded by PROKKA_00465. Rhea 17473, 17474; KEGG R00424; MetaNetX MNXR100453.
- 2-Amino-4-hydroxy-6-(erythro-1,2,3-trihydroxypropyl)dihydropteridine triphosphate + H2O → Dihydroneopterin monophosphate + H+ + Diphosphate in the cytosol. Dihydroneopterin triphosphate pyrophosphatase (EC 3.6.1.67), encoded by PROKKA_00211 or PROKKA_01973. Rhea 25302, 25303; KEGG R04638; MetaNetX MNXR97680.
- Dihydroneopterin monophosphate + H2O → Dihydroneopterin + Phosphate in the cytosol. Dihydroneopterin monophosphate dephosphorylase (EC 3.6.1.-), encoded by PROKKA_00211 or PROKKA_01973. Rhea 25306, 25307; KEGG R04621; MetaNetX MNXR126238.
- ATP + GTP → AMP + Guanosine 3'-diphosphate 5'-triphosphate + H+ in the cytosol. GTP diphosphokinase (EC 2.7.6.5), encoded by PROKKA_00641 or PROKKA_00918. Rhea 22088, 22089; KEGG R00429; MetaNetX MNXR100457.
- Guanosine 3'-diphosphate 5'-triphosphate + H2O → GTP + Diphosphate in the cytosol. Guanosine 3'-diphosphate 5'-triphosphate 3'-diphosphatase (EC 3.1.7.2), no gene assigned. Rhea 33055, 33056; MetaNetX MNXR100094.
- 4-Methyl-5-(2-hydroxyethyl)-thiazole + ATP → 4-Methyl-5-(2-phosphoethyl)-thiazole + ADP + H+ in the cytosol. Hydroxyethylthiazole kinase (EC 2.7.1.50), encoded by PROKKA_00363. Rhea 24212, 24213; KEGG R04448; MetaNetX MNXR100611.
- 4-Amino-5-hydroxymethyl-2-methylpyrimidine + ATP → 4-Amino-2-methyl-5-phosphomethylpyrimidine + ADP + H+ in the cytosol. Hydroxymethylpyrimidine kinase (ATP) (EC 2.7.1.49), encoded by PROKKA_00364 or PROKKA_00714. MetaNetX MNXR143164.
- 4-Amino-2-methyl-5-phosphomethylpyrimidine + ATP → 2-Methyl-4-amino-5-hydroxymethylpyrimidine diphosphate + ADP in the cytosol. Phosphomethylpyrimidine kinase (EC 2.7.4.7), encoded by PROKKA_00364 or PROKKA_00714. MetaNetX MNXR143305.
- Chorismate ⇌ Isochorismate in the cytosol. Isochorismate synthase (EC 5.4.4.2), encoded by PROKKA_00030. Rhea 18985, 18986; KEGG R01717; MetaNetX MNXR100784.
- 1-hydroxy-2-methyl-2-(E)-butenyl 4-diphosphate + H+ + Nicotinamide adenine dinucleotide - reduced → H2O + Isopentenyl diphosphate + Nicotinamide adenine dinucleotide in the cytosol. 1-hydroxy-2-methyl-2-(E)-butenyl 4-diphosphate reductase (ipdp) (EC 1.17.1.2), encoded by PROKKA_01742. MetaNetX MNXR100874.
- Lipoyl-AMP → AMP + Lipoate (protein bound) in the cytosol. Lipoyl-adenylate protein ligase, encoded by PROKKA_00962. MetaNetX MNXR101080.
- ATP + L-Threonine → ADP + H+ + L-Threonine O-3-phosphate in the cytosol. L threonine kinase (EC 2.7.1.177), encoded by PROKKA_01633. Rhea 33707, 33708; KEGG R06531; MetaNetX MNXR101251.
- ATP + Nicotinamide adenine dinucleotide → ADP + H+ + Nicotinamide adenine dinucleotide phosphate in the cytosol. NAD kinase (EC 2.7.1.23), encoded by PROKKA_00642. Rhea 18629, 18630; KEGG R00104; MetaNetX MNXR101882.
- H2O + Nicotinamide adenine dinucleotide → ADPribose + H+ + Nicotinamide in the cytosol. NAD nucleosidase (EC 3.2.2.5, 3.2.2.6, 3.5.1.-), no gene assigned. Rhea 16301, 16302; KEGG R00102; MetaNetX MNXR101888.
- H2O + Nicotinamide → Nicotinate + Ammonium in the cytosol. Nicotinamidase (EC 3.5.1.19), encoded by PROKKA_00751. Rhea 14545, 14546; KEGG R01268; MetaNetX MNXR101977.
- ATP + Deamino-NAD+ + Ammonium → AMP + H+ + Nicotinamide adenine dinucleotide + Diphosphate in the cytosol. NAD synthase (nh3) (EC 6.3.1.5, 6.3.5.1), encoded by PROKKA_00517. Rhea 21188, 21189; KEGG R00189; MetaNetX MNXR101897.
- ATP + (R)-Pantothenate → D-4'-Phosphopantothenate + ADP + H+ in the cytosol. Pantothenate kinase (EC 2.7.1.33), encoded by PROKKA_02258. Rhea 16373, 16374; KEGG R03018; MetaNetX MNXR103050.
- N-((R)-4-Phosphopantothenoyl)-L-cysteine + H+ → CO2 + Pantetheine 4'-phosphate in the cytosol. Phosphopantothenoylcysteine decarboxylase (EC 4.1.1.36), encoded by PROKKA_00199. Rhea 16793, 16794; KEGG R03269; MetaNetX MNXR103098.
- ATP + H+ + Pantetheine 4'-phosphate → Dephospho-CoA + Diphosphate in the cytosol. Pantetheine-phosphate adenylyltransferase (EC 2.7.7.3), encoded by PROKKA_02228. Rhea 19801, 19802; KEGG R03035; MetaNetX MNXR95892.
- ATP + Dephospho-CoA → ADP + Coenzyme A + H+ in the cytosol. Dephospho-CoA kinase (EC 2.7.1.24), encoded by PROKKA_00123. Rhea 18245, 18246; KEGG R00130; MetaNetX MNXR97762.
- ATP + N Ribosylnicotinamide → ADP + H+ + NMN in the cytosol. Ribosylnicotinamide kinase (EC 2.7.1.22), encoded by PROKKA_01063. Rhea 14017, 14018; KEGG R02324; MetaNetX MNXR104069.
- ATP + H+ + NMN → Nicotinamide adenine dinucleotide + Diphosphate in the cytosol. Nicotinamide-nucleotide adenylyltransferase (EC 2.7.7.1, 2.7.7.18), encoded by PROKKA_00521 or PROKKA_00794 or PROKKA_01063. Rhea 21360, 21361; KEGG R00137; MetaNetX MNXR95841.
- 2-Succinyl-6-hydroxy-2,4-cyclohexadiene-1-carboxylate → H2O + O-Succinylbenzoate in the cytosol. O-succinylbenzoate-CoA synthase (EC 4.2.1.113), encoded by PROKKA_00035. Rhea 10196, 10197; KEGG R04031; MetaNetX MNXR108605.
- ATP + Coenzyme A + O-Succinylbenzoate → AMP + Diphosphate + O-Succinylbenzoyl-CoA in the cytosol. O-succinylbenzoate-CoA ligase (EC 6.2.1.26), encoded by PROKKA_00034. Rhea 17009, 17010; KEGG R04030; MetaNetX MNXR104612.
- O-Succinylbenzoyl-CoA → Coenzyme A + 1,4-Dihydroxy-2-naphthoate in the cytosol. Naphthoate synthase (EC 4.1.3.36), encoded by PROKKA_00033. Rhea 15525, 15526; KEGG R04150; MetaNetX MNXR102012.
- L-Aspartate + H+ → Beta-Alanine + CO2 in the cytosol. Aspartate 1-decarboxylase (EC 4.1.1.11, 4.1.1.15), no gene assigned. Rhea 19497, 19498; KEGG R00489; MetaNetX MNXR96077.
- L-Aspartate + Ubiquinone-8 → H+ + Iminoaspartate + Ubiquinol-8 in the cytosol. L-aspartate oxidase, no gene assigned. Rhea 28683, 28684; MetaNetX MNXR96091.
- Dihydroxyacetone phosphate + Iminoaspartate → 2 H2O + Phosphate + Quinolinate in the cytosol. Quinolinate synthase (EC 2.5.1.72), no gene assigned. Rhea 25888, 25889; KEGG R04292; MetaNetX MNXR103400.
- 2 H+ + 5-Phospho-alpha-D-ribose 1-diphosphate + Quinolinate → CO2 + Nicotinate D-ribonucleotide + Diphosphate in the cytosol. Nicotinate-nucleotide diphosphorylase (carboxylating) (EC 2.4.2.19), no gene assigned. Rhea 12733, 12734; KEGG R03348; MetaNetX MNXR101980.